One subsystem of Lactobacillus rhamnosus strain Lr108 (Tjmoutinho/Lactobacillus), a genome-scale metabolic model of Lacticaseibacillus rhamnosus: 10 reactions and 18 genes.
The model file names no subsystems; reactions are grouped by the subsystem or pathway that their identifiers have in BiGG, VMH, KEGG or MetaCyc, so a group may be only a fragment of its pathway.

1. D-sorbitol-6-phosphate:NAD 2-oxidoreductase, EC 1.1.1.140
   NAD + Sorbitol 6-phosphate <=> NADH + H+ + D-fructose-6-phosphate  (cytosol)
   Genes: 47715__SBML_DOT^SBML_DOT__peg_._2232 or 47715__SBML_DOT^SBML_DOT__peg_._2232

2. ATP:6-deoxy-L-galactose 1-phosphotransferase, EC 2.7.1.52
   ATP + L-Fucose <=> ADP + H+ + L-Fucose 1-phosphate  (cytosol)
   Genes: 47715__SBML_DOT^SBML_DOT__peg_._673

3. ATP:D-fructose 1-phosphotransferase, EC 2.7.1.3
   ATP + D-Fructose <=> ADP + H+ + D-fructose-1-phosphate  (cytosol)
   Genes: 47715__SBML_DOT^SBML_DOT__peg_._2783

4. ATP:D-fructose-1-phosphate 6-phosphotransferase, EC 2.7.1.56
   ATP + D-fructose-1-phosphate <=> ADP + H+ + D-fructose-1,6-bisphosphate  (cytosol)
   Genes: ((47715__SBML_DOT^SBML_DOT__peg_._2231 or 47715__SBML_DOT^SBML_DOT__peg_._355 or 47715__SBML_DOT^SBML_DOT__peg_._562) and 47715__SBML_DOT^SBML_DOT__peg_._673) or 47715__SBML_DOT^SBML_DOT__peg_._568

5. D-Fructose 1-phosphate D-glyceraldehyde-3-phosphate-lyase, EC 4.1.2.13
   D-fructose-1-phosphate <=> Glycerone-phosphate + D-Glyceraldehyde  (cytosol)
   Genes: 47715__SBML_DOT^SBML_DOT__peg_._2323 or 47715__SBML_DOT^SBML_DOT__peg_._2374 or 47715__SBML_DOT^SBML_DOT__peg_._2645

6. L-Rhamnulose-1-phosphate lactaldehyde-lyase, EC 4.1.2.19
   L-Rhamnulose 1-phosphate <=> Glycerone-phosphate + L-Lactaldehyde  (cytosol)
   Genes: (47715__SBML_DOT^SBML_DOT__peg_._379 or 47715__SBML_DOT^SBML_DOT__peg_._627) or 47715__SBML_DOT^SBML_DOT__peg_._2658

7. L-fucose aldose-ketose-isomerase, EC 5.3.1.25, 5.3.1.3
   L-Fucose <=> L-Fuculose  (cytosol)
   Genes: 47715__SBML_DOT^SBML_DOT__peg_._378

8. L-Rhamnose ketol-isomerase, EC 5.3.1.14
   L-Rhamnose <=> L-Rhamnulose  (cytosol)
   Genes: 47715__SBML_DOT^SBML_DOT__peg_._380 or 47715__SBML_DOT^SBML_DOT__peg_._380

9. ATP:L-rhamnulose 1-phosphotransferase, EC 2.7.1.5
   ATP + L-Rhamnulose <=> ADP + H+ + L-Rhamnulose 1-phosphate  (cytosol)
   Genes: 47715__SBML_DOT^SBML_DOT__peg_._377 or 47715__SBML_DOT^SBML_DOT__peg_._382

10. D-Mannose 6-phosphate 1,6-phosphomutase, EC 5.4.2.8
   D-mannose-6-phosphate <=> D-Mannose1-phosphate  (cytosol)
   Genes: 47715__SBML_DOT^SBML_DOT__peg_._1842

Genes: 47715__SBML_DOT^SBML_DOT__peg_._2231, 47715__SBML_DOT^SBML_DOT__peg_._355, 47715__SBML_DOT^SBML_DOT__peg_._562, 47715__SBML_DOT^SBML_DOT__peg_._673, 47715__SBML_DOT^SBML_DOT__peg_._568, 47715__SBML_DOT^SBML_DOT__peg_._377, 47715__SBML_DOT^SBML_DOT__peg_._382, 47715__SBML_DOT^SBML_DOT__peg_._2232, 47715__SBML_DOT^SBML_DOT__peg_._2783, 47715__SBML_DOT^SBML_DOT__peg_._2323, 47715__SBML_DOT^SBML_DOT__peg_._2374, 47715__SBML_DOT^SBML_DOT__peg_._2645, 47715__SBML_DOT^SBML_DOT__peg_._378, 47715__SBML_DOT^SBML_DOT__peg_._380, 47715__SBML_DOT^SBML_DOT__peg_._379, 47715__SBML_DOT^SBML_DOT__peg_._627, 47715__SBML_DOT^SBML_DOT__peg_._2658, 47715__SBML_DOT^SBML_DOT__peg_._1842

Subsystem: Fructose and mannose metabolism